# Metabolic pathways - Streptococcus pyogenes MGAS10750 (serotype M4) (part 4 of 4)
KEGG pathway spi01100
Organism: Streptococcus pyogenes MGAS10750 (serotype M4) (Prokaryotes > Bacteria > Bacilli > Streptococcus)
The steps and any description are KEGG's general ones. This genome's genes are matched to them by orthology.

Further reactions:
  Propanoate <=> Propanoyl phosphate. ATP + Propanoate <=> ADP + Propanoyl phosphate (R01353, EC 2.7.2.1). Catalysed by acetate kinase: ackA.
  D-Galactosamine 6-phosphate <=> D-Tagatose 6-phosphate. D-Galactosamine 6-phosphate + H2O <=> D-Tagatose 6-phosphate + Ammonia (R08365, EC 3.5.99.-). Catalysed by D-galactosamine 6-phosphate deaminase/isomerase: agaS (MGAS10750_Spy0628).
  D-Tagatose 6-phosphate <=> D-Tagatose 1,6-bisphosphate. D-Tagatose 6-phosphate + ATP <=> D-Tagatose 1,6-bisphosphate + ADP (R03236, EC 2.7.1.11, 2.7.1.144). Catalysed by 6-phosphofructokinase 1: pfk; tagatose 6-phosphate kinase: lacC2 (MGAS10750_Spy1733).
  D-Tagatose 1,6-bisphosphate <=> D-Glyceraldehyde 3-phosphate. D-Tagatose 1,6-bisphosphate <=> Glycerone phosphate + D-Glyceraldehyde 3-phosphate (R01069, EC 4.1.2.40). Catalysed by tagatose 1,6-diphosphate aldolase: lacD1 (MGAS10750_Spy1508), lacD2 (MGAS10750_Spy1732).
  D-Tagatose 6-phosphate <=> D-Tagatose 1,6-bisphosphate. CTP + D-Tagatose 6-phosphate <=> CDP + D-Tagatose 1,6-bisphosphate (R03237, EC 2.7.1.11). Catalysed by 6-phosphofructokinase 1: pfk.
  D-Tagatose 6-phosphate <=> D-Tagatose 1,6-bisphosphate. UTP + D-Tagatose 6-phosphate <=> UDP + D-Tagatose 1,6-bisphosphate (R03238, EC 2.7.1.11). Catalysed by 6-phosphofructokinase 1: pfk.
  D-Tagatose 6-phosphate <=> D-Tagatose 1,6-bisphosphate. ITP + D-Tagatose 6-phosphate <=> IDP + D-Tagatose 1,6-bisphosphate (R03239, EC 2.7.1.11). Catalysed by 6-phosphofructokinase 1: pfk.
  myo-Inositol 4-phosphate <=> myo-Inositol. myo-Inositol 4-phosphate + H2O <=> myo-Inositol + Orthophosphate (R01186, EC 3.1.3.25). Catalysed by myo-inositol-1(or 4)-monophosphatase: MGAS10750_Spy1107, MGAS10750_Spy1108.
  Glycerone <=> Glycerone phosphate. Phosphoenolpyruvate + Glycerone <=> Pyruvate + Glycerone phosphate (R01012, EC 2.7.1.121). Catalysed by phosphoenolpyruvate---glycerone phosphotransferase subunit DhaK: MGAS10750_Spy0447; phosphoenolpyruvate---glycerone phosphotransferase subunit DhaL: MGAS10750_Spy0448; phosphoenolpyruvate---glycerone phosphotransferase subunit DhaM: MGAS10750_Spy0449.
  Glycerone <=> Glycerol. Glycerol + NAD+ <=> Glycerone + NADH + H+ (R01034, EC 1.1.1.6). Catalysed by glycerol dehydrogenase: gldA (MGAS10750_Spy1835).
  3,4-Dihydroxymandelaldehyde <=> 3,4-Dihydroxyphenylethyleneglycol. 3,4-Dihydroxyphenylethyleneglycol + NAD+ <=> 3,4-Dihydroxymandelaldehyde + NADH + H+ (R04880, EC 1.1.1.1). Catalysed by acetaldehyde dehydrogenase / alcohol dehydrogenase: MGAS10750_Spy0041; alcohol dehydrogenase, propanol-preferring: adhA.
  3'-Phosphoadenylyl sulfate <=> Adenylyl sulfate. 3'-Phosphoadenylyl sulfate + H2O <=> Adenylyl sulfate + Orthophosphate (R00508, EC 3.1.3.7). Catalysed by bifunctional oligoribonuclease and PAP phosphatase NrnA: MGAS10750_Spy0630.
  Lactose <=> alpha-D-Glucose + D-Galactose. Lactose + H2O <=> alpha-D-Glucose + D-Galactose (R01678, EC 3.2.1.23). Catalysed by beta-galactosidase: lacZ (MGAS10750_Spy1413).
  Lactose <=> Lactose 6'-phosphate. Protein N(pi)-phospho-L-histidine + Lactose <=> Protein histidine + Lactose 6'-phosphate (R04393, EC 2.7.1.207). Catalysed by lactose PTS system EIIA component: lacF (MGAS10750_Spy1731); lactose PTS system EIICB component: lacE (MGAS10750_Spy1730).
  Lactose 6'-phosphate <=> D-Galactose 6-phosphate. Lactose 6'-phosphate + H2O <=> beta-D-Glucose + D-Galactose 6-phosphate (R03256, EC 3.2.1.85). Catalysed by 6-phospho-beta-galactosidase: lacG (MGAS10750_Spy1729).
  D-Galactose 6-phosphate <=> D-Tagatose 6-phosphate (R03240, EC 5.3.1.26). Catalysed by galactose-6-phosphate isomerase: lacB1 (MGAS10750_Spy1510), lacA1 (MGAS10750_Spy1511), lacB2 (MGAS10750_Spy1734), lacA2 (MGAS10750_Spy1735).
  Raffinose <=> Melibiose. Raffinose + H2O <=> Melibiose + D-Fructose (R02410, EC 3.2.1.26). Catalysed by beta-fructofuranosidase: scrB.
  Stachyose <=> D-Gal alpha 1->6D-Gal alpha 1->6D-Glucose. Stachyose + H2O <=> D-Gal alpha 1->6D-Gal alpha 1->6D-Glucose + D-Fructose (R03635, EC 3.2.1.26). Catalysed by beta-fructofuranosidase: scrB.
  sn-Glycerol 3-phosphate <=> Glycerone phosphate. sn-Glycerol 3-phosphate + NAD+ <=> Glycerone phosphate + NADH + H+ (R00842, EC 1.1.1.94). Catalysed by glycerol-3-phosphate dehydrogenase (NAD(P)+): gpsA (MGAS10750_Spy0189).
  sn-Glycerol 3-phosphate <=> Glycerone phosphate. sn-Glycerol 3-phosphate + NADP+ <=> Glycerone phosphate + NADPH + H+ (R00844, EC 1.1.1.94). Catalysed by glycerol-3-phosphate dehydrogenase (NAD(P)+): gpsA.
  sn-Glycerol 3-phosphate <=> Glycerone phosphate. sn-Glycerol 3-phosphate + Oxygen <=> Glycerone phosphate + Hydrogen peroxide (R00846, EC 1.1.3.21). Catalysed by alpha-glycerophosphate oxidase: glpO (MGAS10750_Spy1491).
  sn-Glycerol 3-phosphate <=> Glycerol. ATP + Glycerol <=> ADP + sn-Glycerol 3-phosphate (R00847, EC 2.7.1.30). Catalysed by glycerol kinase: glpK (MGAS10750_Spy1492).
  sn-Glycerol 3-phosphate <=> 1-Acyl-sn-glycerol 3-phosphate. Acyl phosphate + sn-Glycerol 3-phosphate <=> 1-Acyl-sn-glycerol 3-phosphate + Orthophosphate (R12241, EC 2.3.1.275). Catalysed by acyl phosphate:glycerol-3-phosphate acyltransferase: MGAS10750_Spy0802.
  1,2-Diacyl-sn-glycerol <=> Phosphatidate. ATP + 1,2-Diacyl-sn-glycerol <=> ADP + Phosphatidate (R02240, EC 2.7.1.107). Catalysed by diacylglycerol kinase (ATP): MGAS10750_Spy0656.
  Diglucosyldiacylglycerol <=> Glycerophosphoglycoglycerolipid. Phosphatidylglycerol + Diglucosyldiacylglycerol <=> 1,2-Diacyl-sn-glycerol + Glycerophosphoglycoglycerolipid (R05081, EC 2.7.8.20). Catalysed by lipoteichoic acid synthase: MGAS10750_Spy0709.
  1,2-Diacyl-sn-glycerol <=> 1,2-Diacyl-3-alpha-D-glucosyl-sn-glycerol. UDP-glucose + 1,2-Diacyl-sn-glycerol <=> UDP + 1,2-Diacyl-3-alpha-D-glucosyl-sn-glycerol (R10850, EC 2.4.1.337). Catalysed by 1,2-diacylglycerol 3-alpha-glucosyltransferase: MGAS10750_Spy0439.
  1,2-Diacyl-3-alpha-D-glucosyl-sn-glycerol <=> alpha-Kojibiosyldiacylglycerol. UDP-glucose + 1,2-Diacyl-3-alpha-D-glucosyl-sn-glycerol <=> UDP + alpha-Kojibiosyldiacylglycerol (R05164, EC 2.4.1.208). Catalysed by 1,2-diacylglycerol-3-alpha-glucose alpha-1,2-glucosyltransferase: MGAS10750_Spy0438.
  alpha-Kojibiosyldiacylglycerol <=> Glycerophosphoglycoglycerolipid. Phosphatidylglycerol + alpha-Kojibiosyldiacylglycerol <=> 1,2-Diacyl-sn-glycerol + Glycerophosphoglycoglycerolipid (R10849, EC 2.7.8.20). Catalysed by lipoteichoic acid synthase: MGAS10750_Spy0709.
  N-Acetyl-D-glucosamine 6-phosphate <=> D-Glucosamine 6-phosphate. N-Acetyl-D-glucosamine 6-phosphate + H2O <=> D-Glucosamine 6-phosphate + Acetate (R02059, EC 3.5.1.25). Catalysed by N-acetylglucosamine-6-phosphate deacetylase: nagA (MGAS10750_Spy1500).
  N-Acetyl-D-glucosamine 6-phosphate <=> N-Acetyl-D-mannosamine 6-phosphate (R02087, EC 5.1.3.9). Catalysed by N-acylglucosamine-6-phosphate 2-epimerase: MGAS10750_Spy0206.
  CDP-diacylglycerol <=> Phosphatidylglycerophosphate. CDP-diacylglycerol + sn-Glycerol 3-phosphate <=> CMP + Phosphatidylglycerophosphate (R01801, EC 2.7.8.5). Catalysed by CDP-diacylglycerol---glycerol-3-phosphate 3-phosphatidyltransferase: MGAS10750_Spy1963.
  Phosphatidylglycerophosphate <=> Phosphatidylglycerol. Phosphatidylglycerophosphate + H2O <=> Phosphatidylglycerol + Orthophosphate (R02029, EC 3.1.3.27). Catalysed by phosphatidylglycerophosphatase B: MGAS10750_Spy1619.
  Cardiolipin <=> Phosphatidylglycerol. 2 Phosphatidylglycerol <=> Cardiolipin + Glycerol (R07390, EC 2.7.8.-). Catalysed by cardiolipin synthase A/B: MGAS10750_Spy1075.
  D-Glucose 6-phosphate <=> D-Glucose. ATP + D-Glucose <=> ADP + D-Glucose 6-phosphate (R00299, EC 2.7.1.2). Catalysed by glucokinase: glcK.
  D-Glucose 6-phosphate <=> D-Fructose 6-phosphate (R00771, EC 5.3.1.9). Catalysed by glucose-6-phosphate isomerase: pgi.
  Lactosylceramide <=> Glucosylceramide. Lactosylceramide + H2O <=> Glucosylceramide + D-Galactose (R03355, EC 3.2.1.23). Catalysed by beta-galactosidase: lacZ.
  Cys-Gly <=> Glycine + L-Cysteine. Cys-Gly + H2O <=> L-Cysteine + Glycine (R00899, EC 3.4.11.2). Catalysed by aminopeptidase N: pepN (MGAS10750_Spy1098).
  Glutathione <=> R-S-Glutathione. RX + Glutathione <=> Halide + R-S-Glutathione (R03522, EC 2.5.1.18). Catalysed by glutathione S-transferase: MGAS10750_Spy0813.
  R-S-Cysteinylglycine <=> S-Substituted L-cysteine. R-S-Cysteinylglycine + H2O <=> S-Substituted L-cysteine + Glycine (R04951, EC 3.4.11.2). Catalysed by aminopeptidase N: pepN.
  Glutathione disulfide <=> Glutathione. 2 Glutathione + NADP+ <=> Glutathione disulfide + NADPH + H+ (R00115, EC 1.8.1.7). Catalysed by glutathione reductase (NADPH): gor (MGAS10750_Spy0715).
  Glutathione disulfide <=> Glutathione. Hydrogen peroxide + 2 Glutathione <=> Glutathione disulfide + 2 H2O (R00274, EC 1.11.1.9). Catalysed by glutathione peroxidase: MGAS10750_Spy0522.
  4-Hydroxy-2-oxoglutarate <=> Glyoxylate. 4-Hydroxy-2-oxoglutarate <=> Pyruvate + Glyoxylate (R00470, EC 4.1.3.42). Catalysed by 2-dehydro-3-deoxyphosphogluconate aldolase / (4S)-4-hydroxy-2-oxoglutarate aldolase: kgdA.
  L-Asparagine <=> L-Aspartate. ATP + L-Aspartate + Ammonia <=> AMP + Diphosphate + L-Asparagine (R00483, EC 6.3.1.1). Catalysed by aspartate--ammonia ligase: asnA (MGAS10750_Spy1376).
  L-Asparagine <=> L-Aspartate. L-Asparagine + H2O <=> L-Aspartate + Ammonia (R00485, EC 3.5.1.1). Catalysed by L-asparaginase: asnB (MGAS10750_Spy1576).
  ITP <=> IMP. ITP + H2O <=> IMP + Diphosphate (R00720, EC 3.6.1.66). Catalysed by XTP/dITP diphosphohydrolase: MGAS10750_Spy0298.
  Ethanol <=> Acetaldehyde. Ethanol + NAD+ <=> Acetaldehyde + NADH + H+ (R00754, EC 1.1.1.1). Catalysed by acetaldehyde dehydrogenase / alcohol dehydrogenase: MGAS10750_Spy0041; alcohol dehydrogenase, propanol-preferring: adhA.
  ADP-ribose <=> D-Ribose 5-phosphate. ADP-ribose + H2O <=> AMP + D-Ribose 5-phosphate (R01054, EC 3.6.1.13, 3.6.1.-). Catalysed by ADP-ribose diphosphatase: MGAS10750_Spy0365.
  Butanal <=> Butanoyl-CoA. Butanal + CoA + NAD+ <=> Butanoyl-CoA + NADH + H+ (R01172, EC 1.2.1.10). Catalysed by acetaldehyde dehydrogenase / alcohol dehydrogenase: MGAS10750_Spy0041.
  L-Asparagine <=> 2-Oxosuccinamate. L-Asparagine + 2-Oxo acid <=> 2-Oxosuccinamate + L-Amino acid (R01346, EC 2.6.1.14). Catalysed by asparagine---oxo-acid transaminase: aspC (MGAS10750_Spy0555).
  Deoxycytidine <=> dCMP. dCMP + H2O <=> Deoxycytidine + Orthophosphate (R01664, EC 3.1.3.5). Catalysed by 5'-nucleotidase: MGAS10750_Spy0770.
  Butanoic acid <=> Butanoyl-CoA. Butanoyl-CoA + Acetate <=> Butanoic acid + Acetyl-CoA (R01179, EC 2.8.3.8). Catalysed by acetate CoA/acetoacetate CoA-transferase alpha subunit: atoD2, atoD1; acetate CoA/acetoacetate CoA-transferase beta subunit: MGAS10750_Spy0126, atoA.
  (R)-S-Lactoylglutathione <=> (R)-Lactate. (R)-S-Lactoylglutathione + H2O <=> Glutathione + (R)-Lactate (R01736, EC 3.1.2.6). Catalysed by hydroxyacylglutathione hydrolase: MGAS10750_Spy0552.
  (S)-Lactaldehyde <=> Methylglyoxal. (S)-Lactaldehyde + NAD+ <=> Methylglyoxal + NADH + H+ (R10715, EC 1.1.1.6). Catalysed by glycerol dehydrogenase: gldA.
  Nicotinamide-beta-riboside <=> Nicotinamide. Nicotinamide-beta-riboside + Orthophosphate <=> Nicotinamide + alpha-D-Ribose 1-phosphate (R02294, EC 2.4.2.1). Catalysed by purine-nucleoside phosphorylase: punA; purine-nucleoside phosphorylase: deoD2.
  Nicotinamide-beta-riboside <=> Nicotinamide D-ribonucleotide. Nicotinamide D-ribonucleotide + H2O <=> Nicotinamide-beta-riboside + Orthophosphate (R02323, EC 3.1.3.5). Catalysed by 5'-nucleotidase: MGAS10750_Spy0770.
  Nicotinamide D-ribonucleotide <=> NAD+. ATP + Nicotinamide D-ribonucleotide <=> Diphosphate + NAD+ (R00137, EC 2.7.7.18). Catalysed by nicotinate-nucleotide adenylyltransferase: nadD.
  Deoxycytidine <=> Deoxyuridine. Deoxycytidine + H2O <=> Deoxyuridine + Ammonia (R02485, EC 3.5.4.5). Catalysed by cytidine deaminase: cdd, MGAS10750_Spy1706.
  Deoxyuridine <=> dUMP. ATP + Deoxyuridine <=> ADP + dUMP (R02099, EC 2.7.1.21). Catalysed by thymidine kinase: tdk2.
  Deoxyuridine <=> dUMP. dUMP + H2O <=> Deoxyuridine + Orthophosphate (R02102, EC 3.1.3.5). Catalysed by 5'-nucleotidase: MGAS10750_Spy0770.
  Deoxyuridine <=> Uracil. Deoxyuridine + Orthophosphate <=> Uracil + 2-Deoxy-D-ribose 1-phosphate (R02484, EC 2.4.2.3, 2.4.2.1). Catalysed by uridine phosphorylase: udp; purine-nucleoside phosphorylase: punA; purine-nucleoside phosphorylase: deoD2.
  (R)-S-Lactoylglutathione <=> Methylglyoxal. (R)-S-Lactoylglutathione <=> Glutathione + Methylglyoxal (R02530, EC 4.4.1.5). Catalysed by lactoylglutathione lyase: gloA (MGAS10750_Spy0434).
  beta-D-Fructose 6-phosphate <=> alpha-D-Glucose 6-phosphate. alpha-D-Glucose 6-phosphate <=> beta-D-Fructose 6-phosphate (R02740, EC 5.3.1.9). Catalysed by glucose-6-phosphate isomerase: pgi.
  2-Deoxy-D-ribose 1-phosphate <=> 2-Deoxy-D-ribose 5-phosphate (R02749, EC 5.4.2.7). Catalysed by phosphopentomutase: deoB.
  2-Deoxy-D-ribose 5-phosphate <=> D-Glyceraldehyde 3-phosphate. 2-Deoxy-D-ribose 5-phosphate <=> D-Glyceraldehyde 3-phosphate + Acetaldehyde (R01066, EC 4.1.2.4). Catalysed by deoxyribose-phosphate aldolase: deoC (MGAS10750_Spy1643).
  3-Oxoacyl-[acyl-carrier protein] <=> (3R)-3-Hydroxyacyl-[acyl-carrier protein]. (3R)-3-Hydroxyacyl-[acyl-carrier protein] + NADP+ <=> 3-Oxoacyl-[acyl-carrier protein] + NADPH + H+ (R02767, EC 1.1.1.100). Catalysed by 3-oxoacyl-[acyl-carrier protein] reductase: MGAS10750_Spy0361, MGAS10750_Spy1549.
  (3R)-3-Hydroxyacyl-[acyl-carrier protein] <=> trans-2,3-Dehydroacyl-[acyl-carrier protein]. (3R)-3-Hydroxyacyl-[acyl-carrier protein] <=> trans-2,3-Dehydroacyl-[acyl-carrier protein] + H2O (R10208, EC 4.2.1.59). Catalysed by 3-hydroxyacyl-[acyl-carrier-protein] dehydratase: fabZ.
  UDP-N-acetylmuramoyl-L-alanine <=> UDP-N-acetylmuramoyl-L-alanyl-D-glutamate. ATP + UDP-N-acetylmuramoyl-L-alanine + D-Glutamate <=> ADP + Orthophosphate + UDP-N-acetylmuramoyl-L-alanyl-D-glutamate (R02783, EC 6.3.2.9). Catalysed by UDP-N-acetylmuramoylalanine--D-glutamate ligase: murD (MGAS10750_Spy1361).
  UDP-N-acetylmuramoyl-L-alanyl-D-glutamate <=> UDP-N-acetylmuramoyl-L-alanyl-gamma-D-glutamyl-L-lysine. ATP + UDP-N-acetylmuramoyl-L-alanyl-D-glutamate + L-Lysine <=> ADP + Orthophosphate + UDP-N-acetylmuramoyl-L-alanyl-gamma-D-glutamyl-L-lysine (R02786, EC 6.3.2.7). Catalysed by UDP-N-acetylmuramoyl-L-alanyl-D-glutamate-L-lysine ligase: murE (MGAS10750_Spy0321).
  UDP-N-acetylmuramoyl-L-alanyl-gamma-D-glutamyl-L-lysine <=> UDPMurNAc(oyl-L-Ala-D-gamma-Glu-L-Lys-D-Ala-D-Ala). ATP + UDP-N-acetylmuramoyl-L-alanyl-gamma-D-glutamyl-L-lysine + D-Alanyl-D-alanine <=> ADP + Orthophosphate + UDPMurNAc(oyl-L-Ala-D-gamma-Glu-L-Lys-D-Ala-D-Ala) (R04573, EC 6.3.2.10). Catalysed by UDP-N-acetylmuramoyl-tripeptide--D-alanyl-D-alanine ligase: murF.
  UDPMurNAc(oyl-L-Ala-D-gamma-Glu-L-Lys-D-Ala-D-Ala) <=> MurAc(oyl-L-Ala-D-gamma-Glu-L-Lys-D-Ala-D-Ala)-diphospho-undecaprenol. UDPMurNAc(oyl-L-Ala-D-gamma-Glu-L-Lys-D-Ala-D-Ala) + di-trans,poly-cis-Undecaprenyl phosphate <=> UMP + MurAc(oyl-L-Ala-D-gamma-Glu-L-Lys-D-Ala-D-Ala)-diphospho-undecaprenol (R05629, EC 2.7.8.13). Catalysed by phospho-N-acetylmuramoyl-pentapeptide-transferase: MGAS10750_Spy1475.
  MurAc(oyl-L-Ala-D-gamma-Glu-L-Lys-D-Ala-D-Ala)-diphospho-undecaprenol <=> Undecaprenyl-diphospho-N-acetylmuramoyl-(N-acetylglucosamine)-L-alanyl-gamma-D-glutamyl-L-lysyl-D-alanyl-D-alanine. MurAc(oyl-L-Ala-D-gamma-Glu-L-Lys-D-Ala-D-Ala)-diphospho-undecaprenol + UDP-N-acetyl-alpha-D-glucosamine <=> Undecaprenyl-diphospho-N-acetylmuramoyl-(N-acetylglucosamine)-L-alanyl-gamma-D-glutamyl-L-lysyl-D-alanyl-D-alanine + UDP (R05662, EC 2.4.1.227). Catalysed by UDP-N-acetylglucosamine--N-acetylmuramyl-(pentapeptide) pyrophosphoryl-undecaprenol N-acetylglucosamine transferase: murG.
  Undecaprenyl-diphospho-N-acetylmuramoyl-(N-acetylglucosamine)-L-alanyl-gamma-D-glutamyl-L-lysyl-D-alanyl-D-alanine <=> Undecaprenyl-diphospho-N-acetylmuramoyl-(N-acetylglucosamine)-L-alanyl-D-isoglutaminyl-L-lysyl-D-alanyl-D-alanine. ATP + Undecaprenyl-diphospho-N-acetylmuramoyl-(N-acetylglucosamine)-L-alanyl-gamma-D-glutamyl-L-lysyl-D-alanyl-D-alanine + Ammonia <=> ADP + Orthophosphate + Undecaprenyl-diphospho-N-acetylmuramoyl-(N-acetylglucosamine)-L-alanyl-D-isoglutaminyl-L-lysyl-D-alanyl-D-alanine (R05030, EC 6.3.5.13). Catalysed by lipid II isoglutaminyl synthase (glutamine-hydrolysing): MGAS10750_Spy0911; lipid II isoglutaminyl synthase (glutamine-hydrolysing): MGAS10750_Spy0912.
  Undecaprenyl-diphospho-N-acetylmuramoyl-(N-acetylglucosamine)-L-alanyl-gamma-D-glutamyl-L-lysyl-D-alanyl-D-alanine <=> Undecaprenyl-diphospho-N-acetylmuramoyl-(N-acetylglucosamine)-L-alanyl-gamma-D-glutamyl-L-lysyl-(L-alanyl)-D-alanyl-D-alanine. L-Alanyl-tRNA + Undecaprenyl-diphospho-N-acetylmuramoyl-(N-acetylglucosamine)-L-alanyl-gamma-D-glutamyl-L-lysyl-D-alanyl-D-alanine <=> tRNA(Ala) + Undecaprenyl-diphospho-N-acetylmuramoyl-(N-acetylglucosamine)-L-alanyl-gamma-D-glutamyl-L-lysyl-(L-alanyl)-D-alanyl-D-alanine (R08779, EC 2.3.2.10). Catalysed by serine/alanine adding enzyme: murM (MGAS10750_Spy0530), MGAS10750_Spy1069.
  Undecaprenyl-diphospho-N-acetylmuramoyl-(N-acetylglucosamine)-L-alanyl-gamma-D-glutamyl-L-lysyl-(L-alanyl)-D-alanyl-D-alanine <=> Undecaprenyl-diphospho-N-acetylmuramoyl-(N-acetylglucosamine)-L-alanyl-gamma-D-glutamyl-L-lysyl-(L-alanyl-L-alanyl)-D-alanyl-D-alanine. L-Alanyl-tRNA + Undecaprenyl-diphospho-N-acetylmuramoyl-(N-acetylglucosamine)-L-alanyl-gamma-D-glutamyl-L-lysyl-(L-alanyl)-D-alanyl-D-alanine <=> tRNA(Ala) + Undecaprenyl-diphospho-N-acetylmuramoyl-(N-acetylglucosamine)-L-alanyl-gamma-D-glutamyl-L-lysyl-(L-alanyl-L-alanyl)-D-alanyl-D-alanine (R08780, EC 2.3.2.-). Catalysed by alanine adding enzyme: MGAS10750_Spy0529.
  XTP <=> Xanthosine 5'-phosphate. XTP + H2O <=> Xanthosine 5'-phosphate + Diphosphate (R02720, EC 3.6.1.66). Catalysed by XTP/dITP diphosphohydrolase: MGAS10750_Spy0298.
  Pantetheine <=> Pantetheine 4'-phosphate. ATP + Pantetheine <=> ADP + Pantetheine 4'-phosphate (R02971, EC 2.7.1.33). Catalysed by type I pantothenate kinase: coaA.
  3-Mercaptolactate <=> Mercaptopyruvate. 3-Mercaptolactate + NAD+ <=> Mercaptopyruvate + NADH + H+ (R03104, EC 1.1.1.27). Catalysed by L-lactate dehydrogenase: ldh.
  UDP-N-acetylmuramoyl-L-alanine <=> UDP-N-acetylmuramate. ATP + UDP-N-acetylmuramate + L-Alanine <=> ADP + Orthophosphate + UDP-N-acetylmuramoyl-L-alanine (R03193, EC 6.3.2.8). Catalysed by UDP-N-acetylmuramate--alanine ligase: murC (MGAS10750_Spy0285).
  Carbamate <=> Carbamoyl phosphate. ATP + Carbamate <=> ADP + Carbamoyl phosphate (R01395, EC 2.7.2.2, 6.3.5.5). Catalysed by carbamate kinase: arcC; carbamoyl-phosphate synthase large subunit: carB; carbamoyl-phosphate synthase small subunit: carA.
  L-Selenocysteine <=> L-Alanine + Hydrogen selenide. L-Selenocysteine + Reduced acceptor <=> Hydrogen selenide + L-Alanine + Acceptor (R03599, EC 4.4.1.16). Catalysed by cysteine desulfurase / selenocysteine lyase: nifS3 (MGAS10750_Spy0241).
  Glutaminyl-tRNA <=> L-Glutamyl-tRNA(Gln). Glutaminyl-tRNA + L-Glutamate + Orthophosphate + ADP <=> L-Glutamyl-tRNA(Gln) + L-Glutamine + ATP + H2O (R03905, EC 6.3.5.7). Catalysed by aspartyl-tRNA(Asn)/glutamyl-tRNA(Gln) amidotransferase subunit A: gatA (MGAS10750_Spy1567); aspartyl-tRNA(Asn)/glutamyl-tRNA(Gln) amidotransferase subunit B: gatB (MGAS10750_Spy1566); aspartyl-tRNA(Asn)/glutamyl-tRNA(Gln) amidotransferase subunit C: gatC (MGAS10750_Spy1568).
  L-Glutamyl-tRNA(Gln) <=> L-Glutamate. ATP + L-Glutamate + tRNA(Gln) <=> AMP + Diphosphate + L-Glutamyl-tRNA(Gln) (R03651, EC 6.1.1.24). Catalysed by nondiscriminating glutamyl-tRNA synthetase: gltX.
  L-Selenocystathionine <=> Selenohomocysteine. L-Selenocystathionine + H2O <=> Selenohomocysteine + Ammonia + Pyruvate (R04941, EC 4.4.1.13). Catalysed by cysteine-S-conjugate beta-lyase: metB.
  L-Selenomethionine <=> Selenomethionyl-tRNA(Met). ATP + L-Selenomethionine + tRNA(Met) <=> AMP + Diphosphate + Selenomethionyl-tRNA(Met) (R04773, EC 6.1.1.10). Catalysed by methionyl-tRNA synthetase: metS (MGAS10750_Spy0347).
  trans-3-Chloroallyl aldehyde <=> trans-3-Chloro-2-propene-1-ol. trans-3-Chloro-2-propene-1-ol + NAD+ <=> trans-3-Chloroallyl aldehyde + NADH + H+ (R05233, EC 1.1.1.1). Catalysed by acetaldehyde dehydrogenase / alcohol dehydrogenase: MGAS10750_Spy0041; alcohol dehydrogenase, propanol-preferring: adhA.
  cis-3-Chloroallyl aldehyde <=> cis-3-Chloro-2-propene-1-ol. cis-3-Chloro-2-propene-1-ol + NAD+ <=> cis-3-Chloroallyl aldehyde + NADH + H+ (R05234, EC 1.1.1.1). Catalysed by acetaldehyde dehydrogenase / alcohol dehydrogenase: MGAS10750_Spy0041; alcohol dehydrogenase, propanol-preferring: adhA.
  4-Chlorocatechol <=> 5-Chloro-2-hydroxymuconic semialdehyde. 4-Chlorocatechol + Oxygen <=> 5-Chloro-2-hydroxymuconic semialdehyde (R05406, EC 1.13.11.2). Catalysed by catechol 2,3-dioxygenase: MGAS10750_Spy1879.
  (R)-Lipoate <=> Lipoyl-AMP. ATP + (R)-Lipoate <=> Diphosphate + Lipoyl-AMP (R07770, EC 6.3.1.20). Catalysed by lipoate---protein ligase: lplB, lplA.
  N-Acetyl-D-galactosamine <=> N-Acetyl-D-galactosamine 6-phosphate. N-Acetyl-D-galactosamine + Protein N(pi)-phospho-L-histidine <=> N-Acetyl-D-galactosamine 6-phosphate + Protein histidine (R08366, EC 2.7.1.-). Catalysed by N-acetylgalactosamine PTS system EIIB component: agaV (MGAS10750_Spy0540); N-acetylgalactosamine PTS system EIIC component: MGAS10750_Spy0539; N-acetylgalactosamine PTS system EIID component: agaD (MGAS10750_Spy0538).
  scyllo-Inositol <=> 2,4,6/3,5-Pentahydroxycyclohexanone. scyllo-Inositol + NADP+ <=> 2,4,6/3,5-Pentahydroxycyclohexanone + NADPH + H+ (R09954, EC 1.1.1.-). Catalysed by scyllo-inositol 2-dehydrogenase (NADP+): MGAS10750_Spy0362.
  Maltose 6'-phosphate <=> Maltose. Maltose 6'-phosphate + H2O <=> Maltose + Orthophosphate (R10486, EC 3.1.3.90). Catalysed by maltose 6'-phosphate phosphatase: MGAS10750_Spy1783.
  Propan-2-ol <=> Acetone. Propan-2-ol + NAD+ <=> Acetone + NADH + H+ (R10703, EC 1.1.1.-). Catalysed by alcohol dehydrogenase: MGAS10750_Spy0985.
  Propane-1,2-diol <=> Hydroxyacetone. Propane-1,2-diol + NAD+ <=> Hydroxyacetone + NADH + H+ (R10717, EC 1.1.1.6). Catalysed by glycerol dehydrogenase: gldA.
  L-Allothreonine <=> L-2-Amino-3-oxobutanoic acid. L-Allothreonine + NADP+ <=> L-2-Amino-3-oxobutanoic acid + NADPH + H+ (R10851, EC 1.1.1.381). Catalysed by 3-hydroxy acid dehydrogenase / malonic semialdehyde reductase: MGAS10750_Spy1002.
  (S)-2-Aminobutanoate <=> 2-Oxobutanoate. (S)-2-Aminobutanoate + 2-Oxoglutarate <=> 2-Oxobutanoate + L-Glutamate (R10991, EC 2.6.1.42). Catalysed by branched-chain amino acid aminotransferase: bcaT.
  (R)-Lipoate <=> Enzyme N6-(lipoyl)lysine. ATP + (R)-Lipoate + [Lipoyl-carrier protein]-L-lysine <=> Protein N6-(lipoyl)lysine + AMP + Diphosphate (R11143, EC 6.3.1.20). Catalysed by lipoate---protein ligase: lplB, lplA.
  Acyl-[acyl-carrier protein] <=> Acyl phosphate. Acyl-[acyl-carrier protein] + Orthophosphate <=> Acyl phosphate + Acyl-carrier protein (R12240, EC 2.3.1.274). Catalysed by phosphate acyltransferase: plsX (MGAS10750_Spy0020).
  (R)-Lipoate <=> Lipoylprotein. ATP + (R)-Lipoate + Glycine cleavage system H <=> Lipoylprotein + AMP + Diphosphate (R12433, EC 6.3.1.20). Catalysed by lipoate---protein ligase: lplB, lplA.
  Dihydrolipoate <=> Dihydrolipoyl-AMP. ATP + Dihydrolipoate <=> Dihydrolipoyl-AMP + Diphosphate (R12434). Catalysed by lipoate---protein ligase: lplB, lplA.
  Acyl-[acyl-carrier protein] + Malonyl-[acyl-carrier protein] <=> 3-Oxoacyl-[acyl-carrier protein] + CO2 + Acyl-carrier protein (R02768, EC 2.3.1.179). Catalysed by 3-oxoacyl-[acyl-carrier-protein] synthase II: fabF.

Other genes on the map:
  MGAS10750_Spy0130: hypothetical protein [K02107]
  atpB (MGAS10750_Spy0660): ATP synthase A chain [K02108]
  atpF (MGAS10750_Spy0661): ATP synthase B chain [K02109]
  atpE (MGAS10750_Spy0659): ATP synthase C chain [K02110]
  atpA (MGAS10750_Spy0663): ATP synthase alpha chain [K02111; EC 7.1.2.2, 7.2.2.1]
  atpD (MGAS10750_Spy0665): ATP synthase beta chain [K02112; EC 7.1.2.2, 7.2.2.1]
  atpH (MGAS10750_Spy0662): ATP synthase delta chain [K02113]
  atpC (MGAS10750_Spy0666): ATP synthase epsilon chain [K02114]
  atpG (MGAS10750_Spy0664): ATP synthase gamma chain [K02115]
  ntpA (MGAS10750_Spy0136): V-type sodium ATP synthase subunit A [K02117; EC 7.1.2.2, 7.2.2.1]
  ntpB (MGAS10750_Spy0137): V-type sodium ATP synthase subunit B [K02118]
  ntpC (MGAS10750_Spy0134): V-type sodium ATP synthase subunit C [K02119]
  ntpD (MGAS10750_Spy0138): V-type sodium ATP synthase subunit D [K02120]
  ntpE (MGAS10750_Spy0133): V-type sodium ATP synthase subunit E [K02121]
  ntpF (MGAS10750_Spy0135): V-type sodium ATP synthase subunit F [K02122]
  ntpI (MGAS10750_Spy0131): V-type sodium ATP synthase subunit I [K02123]
  ntpK (MGAS10750_Spy0132): V-type sodium ATP synthase subunit K [K02124]
  nagB (MGAS10750_Spy1246): Glucosamine-6-phosphate isomerase [K02564; EC 3.5.99.6]
  pbp1b (MGAS10750_Spy0089): Multimodular transpeptidase-transglycosylase PBP 1B [K03693]
  pbp1A (MGAS10750_Spy1464): Multimodular transpeptidase-transglycosylase PBP 1A [K05366; EC 2.4.99.28, 3.4.16.4]
  dacA2 (MGAS10750_Spy0245): D-alanyl-D-alanine serine-type carboxypeptidase [K07258; EC 3.4.16.4]
  dacA1 (MGAS10750_Spy0968): D-alanyl-D-alanine serine-type carboxypeptidase [K07258; EC 3.4.16.4]
  MGAS10750_Spy1562: D-alanyl-D-alanine metallocarboxypeptidase [K07260; EC 3.4.17.14]
  pbp2A (MGAS10750_Spy1847): Multimodular transpeptidase-transglycosylase PBP 2A [K12555; EC 2.4.99.28, 3.4.16.4]
  MGAS10750_Spy1476: Division specific D,D-transpeptidase / Cell division protein ftsI [K12556]

Modules complete in this genome:
  Cysteine biosynthesis, serine => cysteine (M00021)
  Shikimate pathway, phosphoenolpyruvate + erythrose-4P => chorismate (M00022)
  C10-C20 isoprenoid biosynthesis, bacteria (M00364)
  De novo purine biosynthesis, PRPP + glutamine => IMP (M00048)
  beta-Oxidation, acyl-CoA synthesis (M00086)
  C1-unit interconversion, prokaryotes (M00140)
  Histidine degradation, histidine => N-formiminoglutamate => glutamate (M00045)
  Glycolysis, core module involving three-carbon compounds (M00002)
  PRPP biosynthesis, ribose-5P => PRPP (M00005)
  Glycolysis (Embden-Meyerhof pathway), glucose => pyruvate (M00001)
  Pentose phosphate pathway, non-oxidative phase, fructose-6P => ribose-5P (M00007)
  Proline biosynthesis, glutamate => proline (M00015)
  Coenzyme A biosynthesis, pantothenate => CoA (M00120)
  UDP-Glc biosynthesis, Glc => UDP-Glc (M00549)
  Ascorbate degradation, ascorbate => D-xylulose-5P (M00550)
  F-type ATPase, prokaryotes and chloroplasts (M00157)
  V/A-type ATPase, prokaryotes (M00159)
  Phosphate acetyltransferase-acetate kinase pathway, acetyl-CoA => acetate (M00579)
  Fatty acid biosynthesis, initiation (M00082)
  Fatty acid biosynthesis, elongation (M00083)
  Pyruvate oxidation, pyruvate => acetyl-CoA (M00307)
  dTDP-L-Rha biosynthesis, Glc-1P => dTDP-L-Rha (M00793)
  UDP-GlcNAc biosynthesis, prokaryotes, Fru-6P => UDP-GlcNAc (M00909)
  UDP-MurNAc biosynthesis, Fru-6P => UDP-MurNAc (M00995)

Related pathways:
  Glycolysis / Gluconeogenesis; Citrate cycle (TCA cycle); Pentose phosphate pathway; Pentose and glucuronate interconversions; Fructose and mannose metabolism; Galactose metabolism; Ascorbate and aldarate metabolism; Fatty acid biosynthesis; Fatty acid degradation; Oxidative phosphorylation; Arginine biosynthesis; Purine metabolism; Pyrimidine metabolism; Alanine, aspartate and glutamate metabolism; Glycine, serine and threonine metabolism; Cysteine and methionine metabolism; Valine, leucine and isoleucine degradation; Valine, leucine and isoleucine biosynthesis; Lysine degradation; Arginine and proline metabolism; Carbapenem biosynthesis; Histidine metabolism; Tyrosine metabolism; Benzoate degradation; Tryptophan metabolism; Phenylalanine, tyrosine and tryptophan biosynthesis; Taurine and hypotaurine metabolism; Selenocompound metabolism; Cyanoamino acid metabolism; D-Amino acid metabolism; Glutathione metabolism; Starch and sucrose metabolism; Other glycan degradation; Amino sugar and nucleotide sugar metabolism; Streptomycin biosynthesis; Polyketide sugar unit biosynthesis; Acarbose and validamycin biosynthesis; O-Antigen nucleotide sugar biosynthesis; O-Antigen repeat unit biosynthesis; Exopolysaccharide biosynthesis; Peptidoglycan biosynthesis; Teichoic acid biosynthesis; Glycerolipid metabolism; Inositol phosphate metabolism; Glycerophospholipid metabolism; Pyruvate metabolism; Xylene degradation; Chloroalkane and chloroalkene degradation; Naphthalene degradation; Aminobenzoate degradation; Glyoxylate and dicarboxylate metabolism; Propanoate metabolism; Styrene degradation; Butanoate metabolism; One carbon pool by folate; Methane metabolism; Carbon fixation by Calvin cycle; Other carbon fixation pathways; Thiamine metabolism; Riboflavin metabolism; Vitamin B6 metabolism; Nicotinate and nicotinamide metabolism; Pantothenate and CoA biosynthesis; Biotin metabolism; Lipoic acid metabolism; Folate biosynthesis; Terpenoid backbone biosynthesis; Nitrogen metabolism; Sulfur metabolism; Biosynthesis of various plant secondary metabolites
